(aminomethyl)phosphonate degradation in Arabidopsis thaliana
Subsystem of Arabidopsis_thaliana_SEED_model (jordandowell/MetabolicConstraintCobra), a genome-scale metabolic model of Arabidopsis thaliana. It holds 5 reactions and 9 genes.
The model file names no subsystems; reactions are grouped by the subsystem or pathway that their identifiers have in BiGG, VMH, KEGG or MetaCyc, so a group may be only a fragment of its pathway.

1. diphosphate phosphohydrolase (rxn00001_c0), EC 3.6.1.1
   H2O + PPi ⇌ 2 Phosphate + H+  (cytosol_0)
   Genes: (PPa4 [AT3G53620.1] or PPa1 [AT1G01050.1] or PPa5 [AT4G01480.1] or PPa3 [AT2G46860.1] or PPa2 [AT2G18230.1] or PPa6 [AT5G09650.1]) or (VHP2;2 [AT1G16780.1] or VP2 [AT1G78920.1] or AVP1 [AT1G15690.1])

2. diphosphate phosphohydrolase d0 (rxn00001_d0), EC 3.6.1.1
   H2O + PPi ⇌ 2 Phosphate + H+  (stroma_0)
   Genes: PPa4 [AT3G53620.1] or PPa1 [AT1G01050.1] or PPa5 [AT4G01480.1] or PPa3 [AT2G46860.1] or PPa2 [AT2G18230.1] or PPa6 [AT5G09650.1]

3. diphosphate phosphohydrolase g0 (rxn00001_g0), EC 3.6.1.1
   H2O + PPi ⇌ 2 Phosphate + H+  (Golgi_0)
   Genes: VHP2;2 [AT1G16780.1] or VP2 [AT1G78920.1] or AVP1 [AT1G15690.1]

4. diphosphate phosphohydrolase v0 (rxn00001_v0), EC 3.6.1.1
   H2O + PPi ⇌ 2 Phosphate + H+  (vacuole_0)
   Genes: VHP2;2 [AT1G16780.1] or VP2 [AT1G78920.1] or AVP1 [AT1G15690.1]

5. diphosphate phosphohydrolase w0 (rxn00001_w0), EC 3.6.1.1
   H2O + PPi ⇌ 2 Phosphate + H+  (cell_Wall_0)
   Genes: VHP2;2 [AT1G16780.1] or VP2 [AT1G78920.1] or AVP1 [AT1G15690.1]